BiGGr 562_59215: Transport, Outer Membrane Porin (part 2 of 2)
Organism: Escherichia coli (genome 562.59215)
268 reactions and 9 genes.
The model file names no subsystems; reactions are grouped by the subsystem or pathway that their identifiers have in BiGG, VMH, KEGG or MetaCyc, so a group may be only a fragment of its pathway.

reaction | equation | compartment | EC | gene rule | PMID
N-Acetyl-D-glucosamine transport via diffusion (extracellular to periplasm) | N-acetyl-D-glucosamine [extracellular space] <-> N-acetyl-D-glucosamine [periplasm] | several | - | OOONHCIN_03284 or OOONHCIN_02590 or OOONHCIN_01989 or OOONHCIN_01008 | -
L-methionine transport via diffusion (extracellular to periplasm) | L-methionine [extracellular space] <-> L-methionine [periplasm] | several | - | OOONHCIN_03284 or OOONHCIN_02590 or OOONHCIN_01989 or OOONHCIN_01008 | -
mannitol transport via diffusion (extracellular to periplasm) | D-mannitol [extracellular space] <-> D-mannitol [periplasm] | several | - | OOONHCIN_01989 or OOONHCIN_01008 or OOONHCIN_03284 or OOONHCIN_02590 | -
glucose 6-phosphate transport via diffusion (extracellular to periplasm) | D-glucopyranose 6-phosphate(2-) [extracellular space] <-> D-glucopyranose 6-phosphate(2-) [periplasm] | several | - | OOONHCIN_03284 or OOONHCIN_02590 or OOONHCIN_01989 or OOONHCIN_01008 | -
sodium transport via diffusion (extracellular to periplasm) | sodium(1+) [extracellular space] <-> sodium(1+) [periplasm] | several | - | OOONHCIN_03284 or OOONHCIN_02590 or OOONHCIN_01989 or OOONHCIN_01008 | -
molybdate transport via diffusion (extracellular to periplasm) | molybdate [extracellular space] <-> molybdate [periplasm] | several | - | OOONHCIN_03284 or OOONHCIN_02590 or OOONHCIN_01989 or OOONHCIN_01008 | -
nickel transport via diffusion (extracellular to periplasm) | nickel(2+) [extracellular space] <-> nickel(2+) [periplasm] | several | - | OOONHCIN_03284 or OOONHCIN_02590 or OOONHCIN_01989 or OOONHCIN_01008 | -
Nicotinic acid transport via diffusion (extracellular to periplasm) | nicotinate [extracellular space] <-> nicotinate [periplasm] | several | - | OOONHCIN_03284 or OOONHCIN_02590 or OOONHCIN_01989 or OOONHCIN_01008 | -
ammonia transport via diffusion (extracellular to periplasm) | ammonium [extracellular space] <-> ammonium [periplasm] | several | - | OOONHCIN_01989 or OOONHCIN_01008 or OOONHCIN_03284 or OOONHCIN_02590 | -
hydrogen peroxide transport via diffusion (external) | hydrogen peroxide [extracellular space] <-> hydrogen peroxide [periplasm] | several | - | OOONHCIN_03284 or OOONHCIN_02590 or OOONHCIN_01989 or OOONHCIN_01008 | -
adenine transport via diffusion (extracellular to periplasm) | adenine [extracellular space] <-> adenine [periplasm] | several | - | OOONHCIN_03284 or OOONHCIN_02590 or OOONHCIN_01989 or OOONHCIN_01008 | -
arsenite transport via diffusion (extracellular to periplasm) | arsenite(3-) [extracellular space] <-> arsenite(3-) [periplasm] | several | - | OOONHCIN_03284 or OOONHCIN_02590 or OOONHCIN_01989 or OOONHCIN_01008 | -
agmatine transport via diffusion (extracellular to periplasm) | agmatinium(2+) [extracellular space] <-> agmatinium(2+) [periplasm] | several | - | OOONHCIN_03284 or OOONHCIN_02590 or OOONHCIN_01989 or OOONHCIN_01008 | -
L-alanine transport via diffusion (extracellular to periplasm) | L-alanine [extracellular space] <-> L-alanine [periplasm] | several | - | OOONHCIN_03284 or OOONHCIN_01989 or OOONHCIN_01008 or OOONHCIN_02590 | -
beta-alanine transport via diffusion (extracellular to periplasm) | beta-alanine [extracellular space] <-> beta-alanine [periplasm] | several | - | OOONHCIN_03284 or OOONHCIN_02590 or OOONHCIN_01989 or OOONHCIN_01008 | -
D-Alanine transport via diffusion (extracellular to periplasm) | D-alanine [extracellular space] <-> D-alanine [periplasm] | several | - | OOONHCIN_03284 or OOONHCIN_02590 or OOONHCIN_01989 or OOONHCIN_01008 | -
2-O-alpha-mannosyl-D-glycerate transport via diffusion (extracellular to periplasm) | 2-(alpha-D-mannosyl)-D-glycerate [extracellular space] <-> 2-(alpha-D-mannosyl)-D-glycerate [periplasm] | several | - | OOONHCIN_03284 or OOONHCIN_02590 or OOONHCIN_01989 or OOONHCIN_01008 | -
AMP transport via diffusion (extracellular to periplasm) | adenosine 5'-monophosphate(2-) [extracellular space] <-> adenosine 5'-monophosphate(2-) [periplasm] | several | - | OOONHCIN_01008 or OOONHCIN_03284 or OOONHCIN_02590 or OOONHCIN_01989 | -
D-fructuronate transport via diffusion (extracellular) | D-fructofuranuronate [extracellular space] <-> D-fructofuranuronate [periplasm] | several | - | OOONHCIN_03284 or OOONHCIN_02590 or OOONHCIN_01989 or OOONHCIN_01008 | -
L-arabinose transport via diffusion (extracellular to periplasm) | aldehydo-L-arabinose [extracellular space] <-> aldehydo-L-arabinose [periplasm] | several | - | OOONHCIN_03284 or OOONHCIN_02590 or OOONHCIN_01989 or OOONHCIN_01008 | -
L-arginine transport via diffusion (extracellular to periplasm) | L-argininium(1+) [extracellular space] <-> L-argininium(1+) [periplasm] | several | - | OOONHCIN_03284 or OOONHCIN_02590 or OOONHCIN_01989 or OOONHCIN_01008 | -
L-ascorbate transport via diffusion (extracellular to periplasm) | L-ascorbic acid [extracellular space] <-> L-ascorbic acid [periplasm] | several | - | OOONHCIN_03284 or OOONHCIN_02590 or OOONHCIN_01989 or OOONHCIN_01008 | -
D-glycerate transport via diffusion (extracellular to periplasm) | D-glycerate [extracellular space] <-> D-glycerate [periplasm] | several | - | OOONHCIN_03284 or OOONHCIN_02590 or OOONHCIN_01989 or OOONHCIN_01008 | -
Butyrate transport via diffusion (extracellular to periplasm) | butyrate [extracellular space] <-> butyrate [periplasm] | several | - | OOONHCIN_03284 or OOONHCIN_02590 or OOONHCIN_01989 or OOONHCIN_01008 | -
choline transport via diffusion (extracellular to periplasm) | choline [extracellular space] <-> choline [periplasm] | several | - | OOONHCIN_03284 or OOONHCIN_02590 or OOONHCIN_01989 or OOONHCIN_01008 | -
S-methyl-L-methionine transport via diffusion (extracellular to periplasm) | S-methyl-L-methionine [extracellular space] <-> S-methyl-L-methionine [periplasm] | several | - | OOONHCIN_03284 or OOONHCIN_02590 or OOONHCIN_01989 or OOONHCIN_01008 | -
iron (III) transport via diffusion (extracellular to periplasm) | iron(3+) [extracellular space] <-> iron(3+) [periplasm] | several | - | OOONHCIN_03284 or OOONHCIN_02590 or OOONHCIN_01989 or OOONHCIN_01008 | -
magnesium (Mg+2) transport via diffusion (extracellular to periplasm) | magnesium(2+) [extracellular space] <-> magnesium(2+) [periplasm] | several | - | OOONHCIN_03284 or OOONHCIN_02590 or OOONHCIN_01989 or OOONHCIN_01008 | -
zinc (Zn+2) transport via diffusion (extracellular to periplasm) | zinc(2+) [extracellular space] <-> zinc(2+) [periplasm] | several | - | OOONHCIN_03284 or OOONHCIN_02590 or OOONHCIN_01989 or OOONHCIN_01008 | -
cadmium (Cd+2) transport via diffusion (extracellular to periplasm) | cadmium(2+) [extracellular space] <-> cadmium(2+) [periplasm] | several | - | OOONHCIN_03284 or OOONHCIN_02590 or OOONHCIN_01989 or OOONHCIN_01008 | -
CO2 transport via diffusion (extracellular to periplasm) | CO2 [extracellular space] <-> CO2 [periplasm] | several | - | OOONHCIN_03284 or OOONHCIN_02590 or OOONHCIN_01989 or OOONHCIN_01008 | -
L-carnitine transport via diffusion (extracellular to periplasm) | (R)-carnitine [extracellular space] <-> (R)-carnitine [periplasm] | several | - | OOONHCIN_03284 or OOONHCIN_02590 or OOONHCIN_01989 or OOONHCIN_01008 | -
cobalt (Co+2) transport via diffusion (extracellular to periplasm) | cobalt(2+) [extracellular space] <-> cobalt(2+) [periplasm] | several | - | OOONHCIN_03284 or OOONHCIN_02590 or OOONHCIN_01989 or OOONHCIN_01008 | -
deoxyinosine transport via diffusion (extracellular to periplasm) | 2'-deoxyinosine [extracellular space] <-> 2'-deoxyinosine [periplasm] | several | - | OOONHCIN_03284 or OOONHCIN_02590 or OOONHCIN_01989 or OOONHCIN_01008 | -
dIMP transport via diffusion (extracellular to periplasm) | 2'-deoxyinosine 5'-phosphate(2-) [extracellular space] <-> 2'-deoxyinosine 5'-phosphate(2-) [periplasm] | several | - | OOONHCIN_03284 or OOONHCIN_02590 or OOONHCIN_01989 or OOONHCIN_01008 | -
Dimethyl sulfide transport via diffusion (extracellular to periplasm) | dimethyl sulfide [extracellular space] <-> dimethyl sulfide [periplasm] | several | - | OOONHCIN_03284 or OOONHCIN_02590 or OOONHCIN_01989 or OOONHCIN_01008 | -
cytosine transport via diffusion (extracellular to periplasm) | cytosine [extracellular space] <-> cytosine [periplasm] | several | - | OOONHCIN_03284 or OOONHCIN_02590 or OOONHCIN_01989 or OOONHCIN_01008 | -
Cyanate transport via diffusion (extracellular to periplasm) | cyanate [extracellular space] <-> cyanate [periplasm] | several | - | OOONHCIN_01008 or OOONHCIN_03284 or OOONHCIN_02590 or OOONHCIN_01989 | -
mercury (Hg+2) transport via diffusion (extracellular to periplasm) | mercury(2+) [extracellular space] <-> mercury(2+) [periplasm] | several | - | OOONHCIN_03284 or OOONHCIN_02590 or OOONHCIN_01989 or OOONHCIN_01008 | -
xanthosine transport via diffusion (extracellular to periplasm) | xanthosine [extracellular space] <-> xanthosine [periplasm] | several | - | OOONHCIN_03284 or OOONHCIN_02590 or OOONHCIN_01989 or OOONHCIN_01008 | -
L-cysteine transport via diffusion (extracellular to periplasm) | L-cysteine zwitterion [extracellular space] <-> L-cysteine zwitterion [periplasm] | several | - | OOONHCIN_03284 or OOONHCIN_02590 or OOONHCIN_01989 or OOONHCIN_01008 | -
cytidine transport via diffusion (extracellular to periplasm) | cytidine [extracellular space] <-> cytidine [periplasm] | several | - | OOONHCIN_03284 or OOONHCIN_02590 or OOONHCIN_01989 or OOONHCIN_01008 | -
Dihydroxyacetone transport via diffusion (extracellular to periplasm) | dihydroxyacetone [extracellular space] <-> dihydroxyacetone [periplasm] | several | - | OOONHCIN_03284 or OOONHCIN_02590 or OOONHCIN_01989 or OOONHCIN_01008 | -
ethanol transport via diffusion (extracellular to periplasm) | ethanol [extracellular space] <-> ethanol [periplasm] | several | - | OOONHCIN_03284 or OOONHCIN_02590 or OOONHCIN_01989 or OOONHCIN_01008 | -
Decanoate transport via diffusion (extracellular to periplasm) | decanoate [extracellular space] <-> decanoate [periplasm] | several | - | OOONHCIN_03284 or OOONHCIN_02590 or OOONHCIN_01989 or OOONHCIN_01008 | -
acetoacetate transport via diffusion (extracellular to periplasm) | acetoacetate [extracellular space] <-> acetoacetate [periplasm] | several | - | OOONHCIN_03284 or OOONHCIN_02590 or OOONHCIN_01989 or OOONHCIN_01008 | -
deoxyguanosine transport via diffusion (extracellular to periplasm) | 2'-deoxyguanosine [extracellular space] <-> 2'-deoxyguanosine [periplasm] | several | - | OOONHCIN_03284 or OOONHCIN_02590 or OOONHCIN_01989 or OOONHCIN_01008 | -
h2s transport via diffusion (extracellular to periplasm) | hydrogen sulfide [extracellular space] <-> hydrogen sulfide [periplasm] | several | - | OOONHCIN_01989 or OOONHCIN_01008 or OOONHCIN_03284 or OOONHCIN_02590 | -
tyramine transport via diffusion (extracellular to periplasm) | tyraminium [extracellular space] <-> tyraminium [periplasm] | several | - | OOONHCIN_03284 or OOONHCIN_02590 or OOONHCIN_01989 or OOONHCIN_01008 | -
CMP transport via diffusion (extracellular to periplasm) | cytidine 5'-monophosphate(2-) [extracellular space] <-> cytidine 5'-monophosphate(2-) [periplasm] | several | - | OOONHCIN_03284 or OOONHCIN_02590 or OOONHCIN_01989 or OOONHCIN_01008 | -
dUMP transport via diffusion (extracellular to periplasm) | dUMP(2-) [extracellular space] <-> dUMP(2-) [periplasm] | several | - | OOONHCIN_03284 or OOONHCIN_02590 or OOONHCIN_01989 or OOONHCIN_01008 | -
XMP transport via diffusion (extracellular to periplasm) | 5'-xanthylate(2-) [extracellular space] <-> 5'-xanthylate(2-) [periplasm] | several | - | OOONHCIN_03284 or OOONHCIN_02590 or OOONHCIN_01989 or OOONHCIN_01008 | -
formaldehyde transport via diffusion (extracellular to periplasm) | formaldehyde [extracellular space] <-> formaldehyde [periplasm] | several | - | OOONHCIN_03284 or OOONHCIN_02590 or OOONHCIN_01989 or OOONHCIN_01008 | -
copper (Cu+2) transport via diffusion (extracellular to periplasm) | copper(2+) [extracellular space] <-> copper(2+) [periplasm] | several | - | OOONHCIN_01989 or OOONHCIN_01008 or OOONHCIN_03284 or OOONHCIN_02590 | -
chloride (Cl-1) transport via diffusion (extracellular to periplasm) | chloride [extracellular space] <-> chloride [periplasm] | several | - | OOONHCIN_03284 or OOONHCIN_02590 or OOONHCIN_01989 or OOONHCIN_01008 | -
D-cysteine transport via diffusion (extracellular to periplasm) | D-cysteine zwitterion [extracellular space] <-> D-cysteine zwitterion [periplasm] | several | - | OOONHCIN_03284 or OOONHCIN_02590 or OOONHCIN_01989 or OOONHCIN_01008 | -
GMP transport via diffusion (extracellular to periplasm) | guanosine 5'-monophosphate(2-) [extracellular space] <-> guanosine 5'-monophosphate(2-) [periplasm] | several | - | OOONHCIN_01008 or OOONHCIN_03284 or OOONHCIN_02590 or OOONHCIN_01989 | -
IMP transport via diffusion (extracellular to periplasm) | IMP(2-) [extracellular space] <-> IMP(2-) [periplasm] | several | - | OOONHCIN_03284 or OOONHCIN_02590 or OOONHCIN_01989 or OOONHCIN_01008 | -
glycero-3-phospho-1-inositol transport via diffusion (extracellular to periplasm) | 1-(sn-glycero-3-O-phosphonato)-1D-myo-inositol [extracellular space] <-> 1-(sn-glycero-3-O-phosphonato)-1D-myo-inositol [periplasm] | several | - | OOONHCIN_03284 or OOONHCIN_02590 or OOONHCIN_01989 or OOONHCIN_01008 | -
glycerophoglycerol transport via diffusion (extracellular to periplasm) | sn-glycero-3-phosphoglycerol(1-) [extracellular space] <-> sn-glycero-3-phosphoglycerol(1-) [periplasm] | several | - | OOONHCIN_03284 or OOONHCIN_02590 or OOONHCIN_01989 or OOONHCIN_01008 | -
glycero-3-phosphoethanolamine transport via diffusion (extracellular to periplasm) | glycerophosphatidylethanolamine [extracellular space] <-> glycerophosphatidylethanolamine [periplasm] | several | - | OOONHCIN_02590 or OOONHCIN_01989 or OOONHCIN_01008 or OOONHCIN_03284 | -
glycero-3-phosphocholine transport via diffusion (extracellular to periplasm) | choline alfoscerate [extracellular space] <-> choline alfoscerate [periplasm] | several | - | OOONHCIN_03284 or OOONHCIN_02590 or OOONHCIN_01989 or OOONHCIN_01008 | -
UMP transport via diffusion (extracellular to periplasm) | uridine 5'-monophosphate(2-) [extracellular space] <-> uridine 5'-monophosphate(2-) [periplasm] | several | - | OOONHCIN_02590 or OOONHCIN_01989 or OOONHCIN_01008 or OOONHCIN_03284 | -
D-glucose 1-phosphate transport via diffusion | D-glucopyranose 1-phosphate(2-) [extracellular space] <-> D-glucopyranose 1-phosphate(2-) [periplasm] | several | - | OOONHCIN_03284 or OOONHCIN_02590 or OOONHCIN_01989 or OOONHCIN_01008 | -
shikimate transport via diffusion (extracellular to periplasm) | shikimate [extracellular space] <-> shikimate [periplasm] | several | - | OOONHCIN_03284 or OOONHCIN_02590 or OOONHCIN_01989 or OOONHCIN_01008 | -
Manganese (Mn+2) transport via diffusion (extracellular to periplasm) | manganese(2+) [extracellular space] <-> manganese(2+) [periplasm] | several | - | OOONHCIN_03284 or OOONHCIN_02590 or OOONHCIN_01989 or OOONHCIN_01008 | -
D-galactose 1-phosphate transport via diffusion (extracellular to periplasm) | alpha-D-galactose 1-phosphate(2-) [extracellular space] <-> alpha-D-galactose 1-phosphate(2-) [periplasm] | several | - | OOONHCIN_03284 or OOONHCIN_02590 or OOONHCIN_01989 or OOONHCIN_01008 | -
superoxide anion transport via diffusion (extracellular to periplasm) | superoxide [extracellular space] <-> superoxide [periplasm] | several | - | OOONHCIN_01989 or OOONHCIN_01008 or OOONHCIN_03284 or OOONHCIN_02590 | -
L-homoserine transport via diffusion (extracellular to periplasm) | L-homoserine [extracellular space] <-> L-homoserine [periplasm] | several | - | OOONHCIN_03284 or OOONHCIN_02590 or OOONHCIN_01989 or OOONHCIN_01008 | -
SO2 transport via diffusion (extracellular to periplasm) | sulfur dioxide [extracellular space] <-> sulfur dioxide [periplasm] | several | - | OOONHCIN_03284 or OOONHCIN_02590 or OOONHCIN_01989 or OOONHCIN_01008 | -
dAMP transport via diffusion (extracellular to periplasm) | 2'-deoxyadenosine 5'-monophosphate(2-) [extracellular space] <-> 2'-deoxyadenosine 5'-monophosphate(2-) [periplasm] | several | - | OOONHCIN_03284 or OOONHCIN_02590 or OOONHCIN_01989 or OOONHCIN_01008 | -
dCMP transport via diffusion (extracellular to periplasm) | 2'-deoxycytosine 5'-monophosphate(2-) [extracellular space] <-> 2'-deoxycytosine 5'-monophosphate(2-) [periplasm] | several | - | OOONHCIN_03284 or OOONHCIN_02590 or OOONHCIN_01989 or OOONHCIN_01008 | -
dGMP transport via diffusion (extracellular to periplasm) | 2'-deoxyguanosine 5'-monophosphate(2-) [extracellular space] <-> 2'-deoxyguanosine 5'-monophosphate(2-) [periplasm] | several | - | OOONHCIN_03284 or OOONHCIN_02590 or OOONHCIN_01989 or OOONHCIN_01008 | -
dTMP transport via diffusion (extracellular to periplasm) | dTMP(2-) [extracellular space] <-> dTMP(2-) [periplasm] | several | - | OOONHCIN_03284 or OOONHCIN_02590 or OOONHCIN_01989 or OOONHCIN_01008 | -
O-Acetyl-L-serine transport via diffusion (extracellular to periplasm) | O-acetyl-L-serine [extracellular space] <-> O-acetyl-L-serine [periplasm] | several | - | OOONHCIN_01989 or OOONHCIN_01008 or OOONHCIN_03284 or OOONHCIN_02590 | -
D-alanyl-D-alanine (DalaDala) transport via diffusion (extracellular to periplasm) | D-alanyl-D-alanine zwitterion [extracellular space] <-> D-alanyl-D-alanine zwitterion [periplasm] | several | - | OOONHCIN_03284 or OOONHCIN_02590 or OOONHCIN_01989 or OOONHCIN_01008 | -
Malate transport via diffusion (extracellular to periplasm) | (S)-malate(2-) [extracellular space] <-> (S)-malate(2-) [periplasm] | several | - | OOONHCIN_03284 or OOONHCIN_02590 or OOONHCIN_01989 or OOONHCIN_01008 | -
nitrate transport via diffusion (extracellular to periplasm) | nitrate [extracellular space] <-> nitrate [periplasm] | several | - | OOONHCIN_01989 or OOONHCIN_03284 or OOONHCIN_02590 or OOONHCIN_01008 | -
ribose transport via diffusion (extracellular to periplasm) | D-ribofuranose [extracellular space] <-> D-ribofuranose [periplasm] | several | - | OOONHCIN_03284 or OOONHCIN_02590 or OOONHCIN_01989 or OOONHCIN_01008 | -
Thiamine transport via diffusion (extracellular to periplasm) | thiamine(1+) [extracellular space] <-> thiamine(1+) [periplasm] | several | - | OOONHCIN_03284 or OOONHCIN_02590 or OOONHCIN_01989 or OOONHCIN_01008 | -
L-xylulose transport via diffusion (extracellular to periplasm) | L-xylulose [extracellular space] <-> L-xylulose [periplasm] | several | - | OOONHCIN_03284 or OOONHCIN_02590 or OOONHCIN_01989 or OOONHCIN_01008 | -
Allose transport via diffusion (extracellular to periplasm) | aldehydo-D-allose [extracellular space] <-> aldehydo-D-allose [periplasm] | several | - | OOONHCIN_02590 or OOONHCIN_03284 or OOONHCIN_01989 or OOONHCIN_01008 | -
dihydroxyphenylacetaldehyde transport via diffusion (extracellular to periplasm) | 3,4-dihydroxyphenylacetaldehyde [extracellular space] <-> 3,4-dihydroxyphenylacetaldehyde [periplasm] | several | - | OOONHCIN_03284 or OOONHCIN_02590 or OOONHCIN_01989 or OOONHCIN_01008 | -
L-proline transport via diffusion (extracellular to periplasm) | L-proline [extracellular space] <-> L-proline [periplasm] | several | - | OOONHCIN_01989 or OOONHCIN_01008 or OOONHCIN_03284 or OOONHCIN_02590 | -
guanosine transport via diffusion (extracellular to periplasm) | guanosine [extracellular space] <-> guanosine [periplasm] | several | - | OOONHCIN_03284 or OOONHCIN_02590 or OOONHCIN_01989 or OOONHCIN_01008 | -
D-sorbitol transport via diffusion (extracellular to periplasm) | D-glucitol [extracellular space] <-> D-glucitol [periplasm] | several | - | OOONHCIN_03284 or OOONHCIN_02590 or OOONHCIN_01989 or OOONHCIN_01008 | -
formate transport via diffusion (extracellular to periplasm) | formate [extracellular space] <-> formate [periplasm] | several | - | OOONHCIN_03284 or OOONHCIN_02590 or OOONHCIN_01989 or OOONHCIN_01008 | -
alpha-ketoglutarate transport via diffusion (extracellular to periplasm) | 2-oxoglutarate(2-) [extracellular space] <-> 2-oxoglutarate(2-) [periplasm] | several | - | OOONHCIN_03284 or OOONHCIN_02590 or OOONHCIN_01989 or OOONHCIN_01008 | -
allantoin transport via diffusion (extracellular to periplasm) | 1-(5-hydroxy-2-oxo-2,3-dihydroimidazol-4-yl)urea [extracellular space] <-> 1-(5-hydroxy-2-oxo-2,3-dihydroimidazol-4-yl)urea [periplasm] | several | - | OOONHCIN_03284 or OOONHCIN_02590 or OOONHCIN_01989 or OOONHCIN_01008 | -
L-asparagine transport via diffusion (extracellular to periplasm) | L-asparagine [extracellular space] <-> L-asparagine [periplasm] | several | - | OOONHCIN_03284 or OOONHCIN_02590 or OOONHCIN_01989 or OOONHCIN_01008 | -
propanal transport via diffusion (extracellular to periplasm) | propanal [extracellular space] <-> propanal [periplasm] | several | - | OOONHCIN_03284 or OOONHCIN_02590 or OOONHCIN_01989 or OOONHCIN_01008 | -
calcium (Ca+2) transport via diffusion (extracellular to periplasm) | calcium(2+) [extracellular space] <-> calcium(2+) [periplasm] | several | 3.6.3.8 | OOONHCIN_03284 or OOONHCIN_02590 or OOONHCIN_01989 or OOONHCIN_01008 | -
copper (Cu+1) transport via diffusion (extracellular to periplasm) | copper(1+) [extracellular space] <-> copper(1+) [periplasm] | several | - | OOONHCIN_03284 or OOONHCIN_02590 or OOONHCIN_01989 or OOONHCIN_01008 | -
(R)-Propane-1,2-diol transport via diffusion (extracellular to periplasm) | (R)-propane-1,2-diol [extracellular space] <-> (R)-propane-1,2-diol [periplasm] | several | - | OOONHCIN_03284 or OOONHCIN_02590 or OOONHCIN_01989 or OOONHCIN_01008 | -
L-Prolinylglycine transport via diffusion (extracellular to periplasm) | L-prolinylglycine zwitterion [extracellular space] <-> L-prolinylglycine zwitterion [periplasm] | several | - | OOONHCIN_03284 or OOONHCIN_02590 or OOONHCIN_01989 or OOONHCIN_01008 | -
fructose 6-phosphate transport via diffusion (extracellular to periplasm) | beta-D-fructofuranose 6-phosphate(2-) [extracellular space] <-> beta-D-fructofuranose 6-phosphate(2-) [periplasm] | several | - | OOONHCIN_03284 or OOONHCIN_02590 or OOONHCIN_01989 or OOONHCIN_01008 | -
D-glucosamine 6-phosphate transport via diffusion (extracellular to periplasm) | alpha-D-glucosamine 6-phosphate(1-) [extracellular space] <-> alpha-D-glucosamine 6-phosphate(1-) [periplasm] | several | - | OOONHCIN_03284 or OOONHCIN_02590 or OOONHCIN_01989 or OOONHCIN_01008 | -
L-Cysteinylglycine transport via diffusion (extracellular to periplasm) | L-cysteinylglycine zwitterion [extracellular space] <-> L-cysteinylglycine zwitterion [periplasm] | several | - | OOONHCIN_03284 or OOONHCIN_02590 or OOONHCIN_01989 or OOONHCIN_01008 | -
glutathione (ox) transport via diffusion (extracellular to periplasm) | glutathione disulfide(2-) [extracellular space] <-> glutathione disulfide(2-) [periplasm] | several | - | OOONHCIN_03284 or OOONHCIN_02590 or OOONHCIN_01989 or OOONHCIN_01008 | -
glutathione transport via diffusion (extracellular to periplasm) | glutathionate(1-) [extracellular space] <-> glutathionate(1-) [periplasm] | several | - | OOONHCIN_03284 or OOONHCIN_02590 or OOONHCIN_01989 or OOONHCIN_01008 | -
L-galactonate transport via diffusion (extracellular to periplasm) | L-galactonate [extracellular space] <-> L-galactonate [periplasm] | several | - | OOONHCIN_01008 or OOONHCIN_01989 or OOONHCIN_02590 or OOONHCIN_03284 | -
D-Malate transport via diffusion (extracellular to periplasm) | (R)-malate(2-) [extracellular space] <-> (R)-malate(2-) [periplasm] | several | - | OOONHCIN_01989 or OOONHCIN_01008 or OOONHCIN_03284 or OOONHCIN_02590 | -
Orotate transport via diffusion (extracellular to periplasm) | orotate [extracellular space] <-> orotate [periplasm] | several | - | OOONHCIN_01989 or OOONHCIN_02590 or OOONHCIN_01008 or OOONHCIN_03284 | -
5-Dehydro-D-gluconate transport via diffusion (extracellular to periplasm) | 5-dehydro-D-gluconate [extracellular space] <-> 5-dehydro-D-gluconate [periplasm] | several | - | OOONHCIN_01989 or OOONHCIN_03284 or OOONHCIN_02590 or OOONHCIN_01008 | -
tungstate transport via diffusion (extracellular to periplasm) | tungstate [extracellular space] <-> tungstate [periplasm] | several | - | OOONHCIN_02590 or OOONHCIN_01008 or OOONHCIN_01989 or OOONHCIN_03284 | -
5-Methylthio-D-ribose transport via proton diffusion (extracellular to periplasm) | S-methyl-5-thio-D-ribofuranose [extracellular space] <-> S-methyl-5-thio-D-ribofuranose [periplasm] | several | - | OOONHCIN_01989 or OOONHCIN_02590 or OOONHCIN_01008 or OOONHCIN_03284 | -
propionate transport via diffusion | propionate [extracellular space] <-> propionate [periplasm] | several | - | OOONHCIN_03284 or OOONHCIN_01989 or OOONHCIN_02590 or OOONHCIN_01008 | -
psicoselysine transporter via diffusion (extracellular) | psicosyllysine(1+) [extracellular space] <-> psicosyllysine(1+) [periplasm] | several | - | OOONHCIN_02590 or OOONHCIN_01008 or OOONHCIN_01989 or OOONHCIN_03284 | -
thymine transport via diffusion (extracellular to periplasm) | thymine [extracellular space] <-> thymine [periplasm] | several | - | OOONHCIN_03284 or OOONHCIN_01989 or OOONHCIN_01008 or OOONHCIN_02590 | -
L-alanyl-D-glutamate transport via diffusion (extracellular to periplasm) | L-alanyl-D-glutamate(1-) [extracellular space] <-> L-alanyl-D-glutamate(1-) [periplasm] | several | - | OOONHCIN_01008 or OOONHCIN_01989 or OOONHCIN_03284 or OOONHCIN_02590 | -
3-hydroxypropionate transport via diffusion (extracellular to periplasm) | 3-hydroxypropionate [extracellular space] <-> 3-hydroxypropionate [periplasm] | several | - | OOONHCIN_01989 or OOONHCIN_02590 or OOONHCIN_01008 or OOONHCIN_03284 | -
Minocycline transport via diffusion (extracellular to periplasm) | minocycline zwitterion [extracellular space] <-> minocycline zwitterion [periplasm] | several | - | OOONHCIN_01989 or OOONHCIN_03284 or OOONHCIN_02590 or OOONHCIN_01008 | -
Doxorubicin transport via diffusion (extracellular to periplasm) | doxorubicin [extracellular space] <-> doxorubicin [periplasm] | several | - | OOONHCIN_02590 or OOONHCIN_01008 or OOONHCIN_01989 or OOONHCIN_03284 | -
selenate transport via diffusion (extracellular to periplasm) | selenate [extracellular space] <-> selenate [periplasm] | several | - | OOONHCIN_01989 or OOONHCIN_02590 or OOONHCIN_01008 or OOONHCIN_03284 | -
Methanol transport via diffusion (extracellular to periplasm) | methanol [extracellular space] <-> methanol [periplasm] | several | - | OOONHCIN_02590 or OOONHCIN_01989 or OOONHCIN_01008 or OOONHCIN_03284 | -
Tetracycline transport via diffusion (extracellular to periplasm) | tetracycline zwitterion [extracellular space] <-> tetracycline zwitterion [periplasm] | several | - | OOONHCIN_02590 or OOONHCIN_03284 or OOONHCIN_01989 or OOONHCIN_01008 | -
Chloramphenicol transport via diffusion (extracellular to periplasm) | chloramphenicol [extracellular space] <-> chloramphenicol [periplasm] | several | - | OOONHCIN_01008 or OOONHCIN_02590 or OOONHCIN_01989 or OOONHCIN_03284 | -
L-alanyl-L-glutamate transport via diffusion (extracellular to periplasm) | L-alanyl-L-glutamate(1-) [extracellular space] <-> L-alanyl-L-glutamate(1-) [periplasm] | several | - | OOONHCIN_01989 or OOONHCIN_03284 or OOONHCIN_02590 or OOONHCIN_01008 | -
selenite transport via diffusion (extracellular to periplasm) | selenite(2-) [extracellular space] <-> selenite(2-) [periplasm] | several | - | OOONHCIN_01989 or OOONHCIN_02590 or OOONHCIN_01008 or OOONHCIN_03284 | -
D-tartrate transport via diffusion (extracellular to periplasm) | D-tartrate(2-) [extracellular space] <-> D-tartrate(2-) [periplasm] | several | - | OOONHCIN_01989 or OOONHCIN_01008 or OOONHCIN_03284 or OOONHCIN_02590 | -
Biotin transport via diffusion (extracellular to periplasm) | biotinate [extracellular space] <-> biotinate [periplasm] | several | - | OOONHCIN_01008 or OOONHCIN_01989 or OOONHCIN_03284 or OOONHCIN_02590 | -
arbutin transport via diffusion (extracellular to periplasm) | hydroquinone O-beta-D-glucopyranoside [extracellular space] -> hydroquinone O-beta-D-glucopyranoside [periplasm] | several | - | OOONHCIN_01008 or OOONHCIN_02590 or OOONHCIN_01989 or OOONHCIN_03284 | -
pyridoxal transport via diffusion (extracellular) | pyridoxal [extracellular space] <-> pyridoxal [periplasm] | several | - | OOONHCIN_01008 or OOONHCIN_02590 or OOONHCIN_01989 or OOONHCIN_03284 | -
pyridoxine transport via diffusion (extracellular) | pyridoxine [extracellular space] <-> pyridoxine [periplasm] | several | - | OOONHCIN_01008 or OOONHCIN_02590 or OOONHCIN_01989 or OOONHCIN_03284 | -
D-xylonate transport via diffusion (extracellular) | D-xylonate [extracellular space] <-> D-xylonate [periplasm] | several | - | OOONHCIN_01989 or OOONHCIN_02590 or OOONHCIN_01008 | -
pyridoxamine transport via diffusion (extracellular) | pyridoxaminium(1+) [extracellular space] <-> pyridoxaminium(1+) [periplasm] | several | - | OOONHCIN_01008 or OOONHCIN_02590 or OOONHCIN_01989 or OOONHCIN_03284 | -
Pseudouridine transport via diffusion (extracellular to periplasm) | pseudouridine [extracellular space] <-> pseudouridine [periplasm] | several | - | OOONHCIN_02590 or OOONHCIN_01989 or OOONHCIN_01008 or OOONHCIN_03284 | -
chitobiose transport via diffusion (extracellular to periplasm) | N,N'-diacetylchitobiose [extracellular space] <-> N,N'-diacetylchitobiose [periplasm] | several | - | OOONHCIN_01008 or OOONHCIN_02590 or OOONHCIN_01989 or OOONHCIN_03284 or OOONHCIN_02928 | -
D-carnitine transport via diffusion (extracellular to periplasm) | (S)-carnitine [extracellular space] <-> (S)-carnitine [periplasm] | several | - | OOONHCIN_01989 or OOONHCIN_01008 or OOONHCIN_03284 or OOONHCIN_02590 | -
Cellobiose transport via diffusion (extracellular to periplasm) | cellobiose [extracellular space] <-> cellobiose [periplasm] | several | - | OOONHCIN_03284 or OOONHCIN_01989 or OOONHCIN_02590 or OOONHCIN_01008 | -
uric acid transport | 7H-purine-2,6,8-triol [extracellular space] <-> 7H-purine-2,6,8-triol [periplasm] | several | - | OOONHCIN_01008 or OOONHCIN_03284 or OOONHCIN_02590 or OOONHCIN_01989 | -
Fluoride transport via diffusion | fluoride [periplasm] <-> fluoride [extracellular space] | several | - | OOONHCIN_03284 or OOONHCIN_02590 or OOONHCIN_01008 or OOONHCIN_01989 | -
L cystine transport via diffusion extracellular to periplasm | L-cystine [extracellular space] <-> L-cystine [periplasm] | several | - | OOONHCIN_02590 or OOONHCIN_03284 or OOONHCIN_01989 or OOONHCIN_01008 | -
Quinate transport via diffusion (extracellular to periplasm) | (-)-quinic acid [extracellular space] <-> (-)-quinic acid [periplasm] | several | - | OOONHCIN_01008 or OOONHCIN_01989 or OOONHCIN_03284 or OOONHCIN_02590 | -